A KEGG organism pathway
Organism: Mycobacterium canettii CIPT 140070010 (Prokaryotes > Bacteria > Actinomycetota > Mycobacterium)
The steps and any description are KEGG's general ones. This genome's genes are matched to them by orthology.

Reaction sequence 1
1. beta-D-Glucose 6-phosphate => D-Glucono-1,5-lactone 6-phosphate. beta-D-Glucose 6-phosphate + NADP+ <=> D-Glucono-1,5-lactone 6-phosphate + NADPH + H+ (R02736, EC 1.1.1.363, 1.1.1.49). Catalysed by glucose-6-phosphate 1-dehydrogenase: zwf (BN42_20972), zwf (BN42_21363). Alternatively: beta-D-Glucose 6-phosphate + NAD+ <=> D-Glucono-1,5-lactone 6-phosphate + NADH + H+ (R10907, EC 1.1.1.363). Catalysed by glucose-6-phosphate 1-dehydrogenase: zwf.
2. D-Glucono-1,5-lactone 6-phosphate => 6-Phospho-D-gluconate. D-Glucono-1,5-lactone 6-phosphate + H2O <=> 6-Phospho-D-gluconate (R02035, EC 3.1.1.31). Catalysed by 6-phosphogluconolactonase: devB (BN42_21361).
3. 6-Phospho-D-gluconate => D-Ribulose 5-phosphate. 6-Phospho-D-gluconate + NADP+ <=> D-Ribulose 5-phosphate + CO2 + NADPH + H+ (R01528, EC 1.1.1.44). Catalysed by 6-phosphogluconate dehydrogenase: gnd (BN42_20973), gnd (BN42_30107). Alternatively: 6-Phospho-D-gluconate + NAD+ <=> D-Ribulose 5-phosphate + CO2 + NADH + H+ (R10221, EC 1.1.1.343). Catalysed by 6-phosphogluconate dehydrogenase: gnd.
4. D-Ribulose 5-phosphate <=> D-Xylulose 5-phosphate (R01529, EC 5.1.3.1). Catalysed by ribulose-phosphate 3-epimerase: rpe (BN42_21324).
5. From the product of step 3: D-Ribulose 5-phosphate <=> D-Ribose 5-phosphate. D-Ribose 5-phosphate <=> D-Ribulose 5-phosphate (R01056, EC 5.3.1.6). Catalysed by ribose 5-phosphate isomerase B: rpiB (BN42_40413).
6. D-Ribose 5-phosphate + D-Xylulose 5-phosphate <=> Sedoheptulose 7-phosphate + D-Glyceraldehyde 3-phosphate. Sedoheptulose 7-phosphate + D-Glyceraldehyde 3-phosphate <=> D-Ribose 5-phosphate + D-Xylulose 5-phosphate (R01641, EC 2.2.1.1). Catalysed by transketolase: tkt (BN42_21365).
7. Sedoheptulose 7-phosphate + D-Glyceraldehyde 3-phosphate <=> D-Erythrose 4-phosphate + D-Fructose 6-phosphate (R08575, EC 2.2.1.2). Catalysed by transaldolase: tal (BN42_21364).
8. D-Erythrose 4-phosphate + D-Xylulose 5-phosphate <=> D-Fructose 6-phosphate + D-Glyceraldehyde 3-phosphate. D-Fructose 6-phosphate + D-Glyceraldehyde 3-phosphate <=> D-Erythrose 4-phosphate + D-Xylulose 5-phosphate (R01067, EC 2.2.1.1). Catalysed by transketolase: tkt.
9. D-Fructose 6-phosphate <=> alpha-D-Glucose 6-phosphate. alpha-D-Glucose 6-phosphate <=> D-Fructose 6-phosphate (R13199, EC 5.3.1.9). Catalysed by glucose-6-phosphate isomerase: pgi (BN42_20759).
10. alpha-D-Glucose 6-phosphate <=> beta-D-Glucose 6-phosphate (R02739, EC 5.3.1.9). Catalysed by glucose-6-phosphate isomerase: pgi.

Reaction sequence 2
1. alpha-D-Glucose => alpha-D-Glucose 6-phosphate. ATP + alpha-D-Glucose <=> ADP + alpha-D-Glucose 6-phosphate (R01786, EC 2.7.1.2). Catalysed by glucokinase: BN42_20394. Alternatively: Polyphosphate + alpha-D-Glucose <=> Polyphosphate + alpha-D-Glucose 6-phosphate (R02189, EC 2.7.1.63). Catalysed by polyphosphate glucokinase: ppgK (BN42_40677).
2. alpha-D-Glucose 6-phosphate <=> D-Fructose 6-phosphate. Reaction R13199 (pgi), as in step 9 of reaction sequence 1.
3. D-Fructose 6-phosphate => D-Fructose 1,6-bisphosphate. ATP + D-Fructose 6-phosphate <=> ADP + D-Fructose 1,6-bisphosphate (R00756, EC 2.7.1.11). Catalysed by 6-phosphofructokinase 2: pfkB (BN42_30333); ATP-dependent phosphofructokinase / diphosphate-dependent phosphofructokinase: pfkA (BN42_41018).
4. D-Fructose 1,6-bisphosphate <=> Glycerone phosphate + D-Glyceraldehyde 3-phosphate (R01068, EC 4.1.2.13). Catalysed by fructose-bisphosphate aldolase, class II: fba (BN42_20090).
5. Glycerone phosphate <=> D-Glyceraldehyde 3-phosphate. D-Glyceraldehyde 3-phosphate <=> Glycerone phosphate (R01015, EC 5.3.1.1). Catalysed by triosephosphate isomerase (TIM): tpi (BN42_21352).
6. D-Glyceraldehyde 3-phosphate <=> 3-Phospho-D-glyceroyl phosphate. D-Glyceraldehyde 3-phosphate + Orthophosphate + NAD+ <=> 3-Phospho-D-glyceroyl phosphate + NADH + H+ (R01061, EC 1.2.1.12). Catalysed by glyceraldehyde 3-phosphate dehydrogenase (phosphorylating): gap (BN42_21350).
7. 3-Phospho-D-glyceroyl phosphate <=> 3-Phospho-D-glycerate. ATP + 3-Phospho-D-glycerate <=> ADP + 3-Phospho-D-glyceroyl phosphate (R01512, EC 2.7.2.3). Catalysed by phosphoglycerate kinase: pgk (BN42_21351).
8. 3-Phospho-D-glycerate <=> 2-Phospho-D-glycerate. 2-Phospho-D-glycerate <=> 3-Phospho-D-glycerate (R01518, EC 5.4.2.11). Catalysed by 2,3-bisphosphoglycerate-dependent phosphoglycerate mutase: gpm (BN42_20216).
9. 2-Phospho-D-glycerate <=> Phosphoenolpyruvate. 2-Phospho-D-glycerate <=> Phosphoenolpyruvate + H2O (R00658, EC 4.2.1.11). Catalysed by enolase 1/2/3: eno (BN42_20848).
10. Phosphoenolpyruvate => Pyruvate. ATP + Pyruvate <=> ADP + Phosphoenolpyruvate (R00200, EC 2.7.1.40). Catalysed by pyruvate kinase: pykA (BN42_21540).

Reaction sequence 3
1. Acetyl-CoA + Oxaloacetate <=> Citrate. Citrate + CoA <=> Acetyl-CoA + H2O + Oxaloacetate (R00351, EC 2.3.3.1, 2.3.3.5). Catalysed by citrate synthase: citA (BN42_20675), gltA (BN42_20681), gltA (BN42_20984).
2. Citrate => Isocitrate. Citrate <=> cis-Aconitate + H2O (R01325, EC 4.2.1.3). Catalysed by aconitate hydratase: acnA (BN42_21399). Then: Isocitrate <=> cis-Aconitate + H2O (R01900, EC 4.2.1.3). Catalysed by aconitate hydratase: acnA. Alternatively: Citrate <=> Isocitrate (R01324, EC 4.2.1.3). Catalysed by aconitate hydratase: acnA.
3. Isocitrate => 2-Oxoglutarate. Isocitrate + NADP+ <=> Oxalosuccinate + NADPH + H+ (R01899, EC 1.1.1.42). Catalysed by isocitrate dehydrogenase: icd (BN42_10099), icd (BN42_41402). Then: Oxalosuccinate <=> 2-Oxoglutarate + CO2 (R00268, EC 1.1.1.42). Catalysed by isocitrate dehydrogenase: icd. Alternatively: Isocitrate + NADP+ <=> 2-Oxoglutarate + CO2 + NADPH + H+ (R00267, EC 1.1.1.42). Catalysed by isocitrate dehydrogenase: icd.
4. 2-Oxoglutarate + Enzyme N6-(lipoyl)lysine => [Dihydrolipoyllysine-residue succinyltransferase] S-succinyldihydrolipoyllysine. 2-Oxoglutarate + Thiamin diphosphate <=> 3-Carboxy-1-hydroxypropyl-ThPP + CO2 (R00621, EC 1.2.4.2). Catalysed by multifunctional 2-oxoglutarate metabolism enzyme: kgd (BN42_21121). Then: 3-Carboxy-1-hydroxypropyl-ThPP + Enzyme N6-(lipoyl)lysine <=> [Dihydrolipoyllysine-residue succinyltransferase] S-succinyldihydrolipoyllysine + Thiamin diphosphate (R03316, EC 1.2.4.2). Catalysed by multifunctional 2-oxoglutarate metabolism enzyme: kgd. Alternatively: 2-Oxoglutarate + Enzyme N6-(lipoyl)lysine <=> [Dihydrolipoyllysine-residue succinyltransferase] S-succinyldihydrolipoyllysine + CO2 (R01700, EC 1.2.4.2). Catalysed by multifunctional 2-oxoglutarate metabolism enzyme: kgd.
5. [Dihydrolipoyllysine-residue succinyltransferase] S-succinyldihydrolipoyllysine => Succinyl-CoA + Enzyme N6-(dihydrolipoyl)lysine. Succinyl-CoA + Enzyme N6-(dihydrolipoyl)lysine <=> CoA + [Dihydrolipoyllysine-residue succinyltransferase] S-succinyldihydrolipoyllysine (R02570, EC 2.3.1.61). Catalysed by multifunctional 2-oxoglutarate metabolism enzyme: kgd.
6. Enzyme N6-(dihydrolipoyl)lysine => Enzyme N6-(lipoyl)lysine. Enzyme N6-(dihydrolipoyl)lysine + NAD+ <=> Enzyme N6-(lipoyl)lysine + NADH + H+ (R07618, EC 1.8.1.4). Catalysed by dihydrolipoyl dehydrogenase: lpd (BN42_20186).
Alternative to steps 4-5: 2-Oxoglutarate <=> Succinyl-CoA. 2 Reduced ferredoxin + Succinyl-CoA + CO2 + 2 H+ <=> 2 Oxidized ferredoxin + 2-Oxoglutarate + CoA (R01197, EC 1.2.7.11, 1.2.7.3). Catalysed by 2-oxoglutarate/2-oxoacid ferredoxin oxidoreductase subunit alpha: BN42_40402; 2-oxoglutarate/2-oxoacid ferredoxin oxidoreductase subunit beta: BN42_40401.
7. Succinyl-CoA <=> Succinate. ATP + Succinate + CoA <=> ADP + Orthophosphate + Succinyl-CoA (R00405, EC 6.2.1.5). Catalysed by succinyl-CoA synthetase alpha subunit: sucD (BN42_20764); succinyl-CoA synthetase beta subunit: sucC (BN42_20763).
8. Succinate <=> Fumarate. Quinone + Succinate <=> Hydroquinone + Fumarate (R02164, EC 1.3.5.1). Catalysed by succinate dehydrogenase flavoprotein subunit: BN42_10292, sdhA (BN42_41379); succinate dehydrogenase iron-sulfur subunit: BN42_10291, sdhB (BN42_41380); succinate dehydrogenase cytochrome b subunit: sdhC (BN42_41377); succinate dehydrogenase membrane anchor subunit: sdhD (BN42_41378); succinate dehydrogenase flavoprotein subunit: frdA (BN42_21484); succinate dehydrogenase iron-sulfur subunit: frdB (BN42_21485); succinate dehydrogenase subunit C: frdC (BN42_21486); succinate dehydrogenase subunit D: frdD (BN42_21487).
9. Fumarate <=> (S)-Malate. (S)-Malate <=> Fumarate + H2O (R01082, EC 4.2.1.2). Catalysed by fumarate hydratase, class II: fum (BN42_20945).
10. (S)-Malate => Oxaloacetate. (S)-Malate + NAD+ <=> Oxaloacetate + NADH + H+ (R00342, EC 1.1.1.37). Catalysed by malate dehydrogenase: mdh (BN42_21113). Alternatively: (S)-Malate + Quinone <=> Oxaloacetate + Hydroquinone (R00361, EC 1.1.5.4). Catalysed by malate dehydrogenase (quinone): mqo (BN42_40839).

Reaction sequence 4 (genes listed for only part of it)
1. Oxaloacetate + Propanoyl-CoA <=> 2-Methylcitrate. 2-Methylcitrate + CoA <=> Propanoyl-CoA + Oxaloacetate + H2O (R00931, EC 2.3.3.5). Catalysed by 2-methylcitrate synthase: gltA.
2. 2-Methylcitrate => 2-Methyl-trans-aconitate. Reaction R11263. No gene is listed for this step.
3. 2-Methyl-trans-aconitate => (Z)-But-2-ene-1,2,3-tricarboxylate. Reaction R11264. No gene is listed for this step.
Alternative to steps 2-3: 2-Methylcitrate => (Z)-But-2-ene-1,2,3-tricarboxylate. 2-Methylcitrate <=> (Z)-But-2-ene-1,2,3-tricarboxylate + H2O (R04424, EC 4.2.1.79). Catalysed by 2-methylcitrate dehydratase: BN42_20983.
4. (Z)-But-2-ene-1,2,3-tricarboxylate <=> (2S,3R)-3-Hydroxybutane-1,2,3-tricarboxylate. (2S,3R)-3-Hydroxybutane-1,2,3-tricarboxylate <=> (Z)-But-2-ene-1,2,3-tricarboxylate + H2O (R04425, EC 4.2.1.99). Catalysed by aconitate hydratase A / 2-methylisocitrate dehydratase: acnA.
5. (2S,3R)-3-Hydroxybutane-1,2,3-tricarboxylate <=> Succinate. (2S,3R)-3-Hydroxybutane-1,2,3-tricarboxylate <=> Pyruvate + Succinate (R00409, EC 4.1.3.30). Catalysed by isocitrate/methylisocitrate lyase: icl (BN42_20191), aceA (BN42_30208).
6. Succinate <=> Fumarate. Reaction R02164 (BN42_10292, sdhA, BN42_10291, sdhB, sdhC, sdhD, frdA, frdB, frdC, frdD), as in step 8 of reaction sequence 3.
7. Fumarate <=> (S)-Malate. Reaction R01082 (fum), as in step 9 of reaction sequence 3.
8. (S)-Malate => Oxaloacetate. Reaction R00342 (mdh), as in step 10 of reaction sequence 3. Alternatively: Reaction R00361 (mqo), as in step 10 of reaction sequence 3.

Reaction sequence 5
1. Acetyl-CoA + Oxaloacetate <=> Citrate. Reaction R00351 (citA, gltA), as in step 1 of reaction sequence 3.
2. Citrate => cis-Aconitate. Reaction R01325 (acnA), as in step 2 of reaction sequence 3.
3. cis-Aconitate => Isocitrate. Reaction R01900 (acnA), as in step 2 of reaction sequence 3.
4. Isocitrate => Glyoxylate. Isocitrate <=> Succinate + Glyoxylate (R00479, EC 4.1.3.1). Catalysed by isocitrate/methylisocitrate lyase: icl, aceA.
5. Acetyl-CoA + Glyoxylate <=> (S)-Malate. (S)-Malate + CoA <=> Acetyl-CoA + H2O + Glyoxylate (R00472, EC 2.3.3.9). Catalysed by malate synthase: glcB (BN42_30099).
6. (S)-Malate <=> Oxaloacetate. Reaction R00342 (mdh), as in step 10 of reaction sequence 3.

Reaction sequence 6
1. Glycine + Lipoylprotein <=> [Protein]-S8-aminomethyldihydrolipoyllysine + CO2 (R03425, EC 1.4.4.2). Catalysed by glycine cleavage system P protein (glycine dehydrogenase): gcvP (BN42_30093).
2. [Protein]-S8-aminomethyldihydrolipoyllysine + Tetrahydrofolate <=> Dihydrolipoylprotein + 5,10-Methylenetetrahydrofolate + Ammonia (R04125, EC 2.1.2.10). Catalysed by glycine cleavage system T protein (aminomethyltransferase): gcvT (BN42_40128).
3. Dihydrolipoylprotein => Lipoylprotein. Dihydrolipoylprotein + NAD+ <=> Lipoylprotein + NADH + H+ (R03815, EC 1.8.1.4). Catalysed by dihydrolipoyl dehydrogenase: lpd.
4. From the substrate of step 2: Glycine + Tetrahydrofolate => Ammonia + 5,10-Methylenetetrahydrofolate. Glycine + Tetrahydrofolate + NAD+ <=> 5,10-Methylenetetrahydrofolate + Ammonia + CO2 + NADH + H+ (R01221, EC 1.4.1.27). Catalysed by glycine cleavage system P protein (glycine dehydrogenase): gcvP; dihydrolipoyl dehydrogenase: lpd; glycine cleavage system T protein (aminomethyltransferase): gcvT; glycine cleavage system H protein: gcvH (BN42_30087).

Reaction sequence 7
1. 3-Phospho-D-glycerate => 3-Phosphonooxypyruvate. 3-Phospho-D-glycerate + NAD+ <=> 3-Phosphonooxypyruvate + NADH + H+ (R01513, EC 1.1.1.95). Catalysed by D-3-phosphoglycerate dehydrogenase / 2-oxoglutarate reductase: serA (BN42_20487), serA (BN42_41003).
2. 3-Phosphonooxypyruvate => O-Phospho-L-serine. O-Phospho-L-serine + 2-Oxoglutarate <=> 3-Phosphonooxypyruvate + L-Glutamate (R04173, EC 2.6.1.52). Catalysed by phosphoserine aminotransferase: serC (BN42_20668).
3. O-Phospho-L-serine => L-Serine. O-Phospho-L-serine + H2O <=> L-Serine + Orthophosphate (R00582, EC 3.1.3.3). Catalysed by phosphoserine phosphatase: serB (BN42_41047).

Reaction sequence 8
1. Propanoyl-CoA => (S)-Methylmalonyl-CoA. ATP + Propanoyl-CoA + HCO3- <=> ADP + Orthophosphate + (S)-Methylmalonyl-CoA (R01859, EC 6.4.1.3). Catalysed by acetyl-CoA/propionyl-CoA/long-chain acyl-CoA carboxylase, biotin carboxylase, biotin carboxyl carrier protein: accA (BN42_41343); acetyl-CoA/propionyl-CoA carboxylase carboxyl transferase subunit: accD (BN42_40171); propionyl-CoA/long-chain acyl-CoA carboxylase carboxyl transferase subunit: accD (BN42_41337); acyl-CoA carboxylase epsilon subunit: BN42_41339.
2. (S)-Methylmalonyl-CoA => (R)-Methylmalonyl-CoA. (R)-Methylmalonyl-CoA <=> (S)-Methylmalonyl-CoA (R02765, EC 5.1.99.1). Catalysed by methylmalonyl-CoA/ethylmalonyl-CoA epimerase: BN42_21227.
3. (R)-Methylmalonyl-CoA <=> Succinyl-CoA (R00833, EC 5.4.99.2). Catalysed by methylmalonyl-CoA mutase: mutA (BN42_21418), mutB (BN42_21419).

Reaction sequence 9
1. L-Serine => O-Acetyl-L-serine. L-Serine + Acetyl-CoA <=> O-Acetyl-L-serine + CoA (R00586, EC 2.3.1.30). Catalysed by serine O-acetyltransferase: cysE (BN42_40264).
2. O-Acetyl-L-serine + Hydrogen sulfide => L-Cysteine. O-Acetyl-L-serine + Hydrogen sulfide <=> L-Cysteine + Acetate (R00897, EC 2.5.1.47). Catalysed by cysteine synthase: cysK (BN42_40263), BN42_90198.

Reaction sequence 10
1. Acetyl-CoA <=> Acetyl phosphate. Acetyl-CoA + Orthophosphate <=> CoA + Acetyl phosphate (R00230, EC 2.3.1.8). Catalysed by phosphate acetyltransferase: pta (BN42_20129).
2. Acetyl phosphate <=> Acetate. ATP + Acetate <=> ADP + Acetyl phosphate (R00315, EC 2.7.2.1). Catalysed by acetate kinase: ackA (BN42_20130).

Reaction sequence 11 (genes listed for only part of it)
1. CO2 + D-Ribulose 1,5-bisphosphate => 3-Phospho-D-glycerate. Reaction R00024. No gene is listed for this step.
2. 3-Phospho-D-glycerate <=> 3-Phospho-D-glyceroyl phosphate. Reaction R01512 (pgk), as in step 7 of reaction sequence 2.
3. 3-Phospho-D-glyceroyl phosphate <=> D-Glyceraldehyde 3-phosphate. Reaction R01061 (gap), as in step 6 of reaction sequence 2.
4. D-Glyceraldehyde 3-phosphate <=> Glycerone phosphate. Reaction R01015 (tpi), as in step 5 of reaction sequence 2.
5. D-Glyceraldehyde 3-phosphate + Glycerone phosphate <=> D-Fructose 1,6-bisphosphate. Reaction R01068 (fba), as in step 4 of reaction sequence 2.
6. D-Fructose 1,6-bisphosphate => D-Fructose 6-phosphate. D-Fructose 1,6-bisphosphate + H2O <=> D-Fructose 6-phosphate + Orthophosphate (R00762, EC 3.1.3.11). Catalysed by fructose-1,6-bisphosphatase II: BN42_20946.
7. D-Fructose 6-phosphate + D-Glyceraldehyde 3-phosphate <=> D-Erythrose 4-phosphate + D-Xylulose 5-phosphate. Reaction R01067 (tkt), as in step 8 of reaction sequence 1.
8. D-Erythrose 4-phosphate + Glycerone phosphate => Sedoheptulose 1,7-bisphosphate. Sedoheptulose 1,7-bisphosphate <=> Glycerone phosphate + D-Erythrose 4-phosphate (R01829, EC 4.1.2.13). Catalysed by fructose-bisphosphate aldolase, class II: fba.
9. From the product of step 7: D-Erythrose 4-phosphate + D-Fructose 6-phosphate <=> Sedoheptulose 7-phosphate + D-Glyceraldehyde 3-phosphate. Reaction R08575 (tal), as in step 7 of reaction sequence 1.
10. From the product of step 8: Sedoheptulose 1,7-bisphosphate => Sedoheptulose 7-phosphate. Reaction R01845. No gene is listed for this step.
11. Sedoheptulose 7-phosphate + D-Glyceraldehyde 3-phosphate <=> D-Ribose 5-phosphate + D-Xylulose 5-phosphate. Reaction R01641 (tkt), as in step 6 of reaction sequence 1.
12. D-Ribose 5-phosphate <=> D-Ribulose 5-phosphate. Reaction R01056 (rpiB), as in step 5 of reaction sequence 1.
13. From the product of step 11: D-Xylulose 5-phosphate <=> D-Ribulose 5-phosphate. Reaction R01529 (rpe), as in step 4 of reaction sequence 1.
14. D-Ribulose 5-phosphate => D-Ribulose 1,5-bisphosphate. Reaction R01523. No gene is listed for this step.

Reaction sequence 12 (genes listed for only part of it)
1. Acetyl-CoA <=> Pyruvate. 2 Reduced ferredoxin + Acetyl-CoA + CO2 + 2 H+ <=> 2 Oxidized ferredoxin + Pyruvate + CoA (R01196, EC 1.2.7.11). Catalysed by 2-oxoglutarate/2-oxoacid ferredoxin oxidoreductase subunit alpha: BN42_40402; 2-oxoglutarate/2-oxoacid ferredoxin oxidoreductase subunit beta: BN42_40401.
2. Pyruvate => Phosphoenolpyruvate. ATP + Pyruvate + Orthophosphate <=> AMP + Phosphoenolpyruvate + Diphosphate (R00206, EC 2.7.9.1). Catalysed by pyruvate, orthophosphate dikinase: ppdK (BN42_20980).
3. Phosphoenolpyruvate => Oxaloacetate. Reaction R00345. No gene is listed for this step.
Alternative to steps 2-3: Pyruvate => Oxaloacetate. ATP + Pyruvate + HCO3- <=> ADP + Orthophosphate + Oxaloacetate (R00344, EC 6.4.1.1). Catalysed by pyruvate carboxylase: pca (BN42_40968).
4. Oxaloacetate <=> (S)-Malate. Reaction R00342 (mdh), as in step 10 of reaction sequence 3.
5. (S)-Malate <=> Fumarate. Reaction R01082 (fum), as in step 9 of reaction sequence 3.
6. Fumarate <=> Succinate. Reaction R02164 (BN42_10292, sdhA, BN42_10291, sdhB, sdhC, sdhD, frdA, frdB, frdC, frdD), as in step 8 of reaction sequence 3.
7. Succinate <=> Succinyl-CoA. Reaction R00405 (sucD, sucC), as in step 7 of reaction sequence 3.
8. Succinyl-CoA <=> 2-Oxoglutarate. Reaction R01197 (BN42_40402, BN42_40401), as in the alternative to steps 4-5 of reaction sequence 3.
9. 2-Oxoglutarate <=> Isocitrate. Reaction R00267 (icd), as in step 3 of reaction sequence 3.
10. Isocitrate => cis-Aconitate. Reaction R01900 (acnA), as in step 2 of reaction sequence 3.
11. cis-Aconitate => Citrate. Reaction R01325 (acnA), as in step 2 of reaction sequence 3.
12. Citrate => (3S)-Citryl-CoA. Reaction R01322. No gene is listed for this step.
13. (3S)-Citryl-CoA => Oxaloacetate + Acetyl-CoA. Reaction R00354. No gene is listed for this step.

Further reactions
Acetyl-CoA => Malonyl-CoA. ATP + Acetyl-CoA + HCO3- <=> ADP + Orthophosphate + Malonyl-CoA (R00742, EC 6.4.1.2). Catalysed by acetyl-CoA carboxylase biotin carboxyl carrier protein: TB7 (BN42_41266); acetyl-CoA/propionyl-CoA/long-chain acyl-CoA carboxylase, biotin carboxylase, biotin carboxyl carrier protein: accA; acetyl-CoA/propionyl-CoA carboxylase carboxyl transferase subunit: accD.
3-Hydroxypropionyl-CoA => Propenoyl-CoA. 3-Hydroxypropionyl-CoA <=> Propenoyl-CoA + H2O (R03045, EC 4.2.1.17). Catalysed by 3-hydroxyacyl-CoA dehydrogenase / enoyl-CoA hydratase / 3-hydroxybutyryl-CoA epimerase: fadB (BN42_20640).
Crotonoyl-CoA <=> (S)-3-Hydroxybutanoyl-CoA. (S)-3-Hydroxybutanoyl-CoA <=> Crotonoyl-CoA + H2O (R03026, EC 4.2.1.17). Catalysed by 3-hydroxyacyl-CoA dehydrogenase / enoyl-CoA hydratase / 3-hydroxybutyryl-CoA epimerase: fadB.
(S)-3-Hydroxybutanoyl-CoA <=> Acetoacetyl-CoA. (S)-3-Hydroxybutanoyl-CoA + NAD+ <=> Acetoacetyl-CoA + NADH + H+ (R01975, EC 1.1.1.35). Catalysed by 3-hydroxyacyl-CoA dehydrogenase / enoyl-CoA hydratase / 3-hydroxybutyryl-CoA epimerase: fadB.
Acetoacetyl-CoA <=> Acetyl-CoA. 2 Acetyl-CoA <=> CoA + Acetoacetyl-CoA (R00238, EC 2.3.1.16, 2.3.1.9). Catalysed by acetyl-CoA C-acetyltransferase: fadA (BN42_10287), fadA (BN42_20639), BN42_20703, fadA (BN42_20922), fadA (BN42_21228), BN42_30132, ltp (BN42_90014), fadA (BN42_90041), fadA (BN42_90051).
(2S)-Ethylmalonyl-CoA <=> (2R)-Ethylmalonyl-CoA (R09979, EC 5.1.99.1). Catalysed by methylmalonyl-CoA/ethylmalonyl-CoA epimerase: BN42_21227.
Glycine => L-Serine. 5,10-Methylenetetrahydrofolate + Glycine + H2O <=> Tetrahydrofolate + L-Serine (R00945, EC 2.1.2.1). Catalysed by glycine hydroxymethyltransferase: glyA (BN42_10103), glyA (BN42_20940).
(S)-Malate <=> Pyruvate. (S)-Malate + NAD+ <=> Pyruvate + CO2 + NADH + H+ (R00214, EC 1.1.1.38). Catalysed by malate dehydrogenase (oxaloacetate-decarboxylating): mez (BN42_40259).
Acetate => Acetyl-CoA. ATP + Acetate + CoA <=> AMP + Diphosphate + Acetyl-CoA (R00235, EC 6.2.1.1). Catalysed by acetyl-CoA synthetase: acs (BN42_90179).
10-Formyltetrahydrofolate => 5,10-Methenyltetrahydrofolate. 5,10-Methenyltetrahydrofolate + H2O <=> 10-Formyltetrahydrofolate + H+ (R01655, EC 3.5.4.9). Catalysed by methylenetetrahydrofolate dehydrogenase (NADP+) / methenyltetrahydrofolate cyclohydrolase: folD (BN42_50014).
5,10-Methenyltetrahydrofolate => 5,10-Methylenetetrahydrofolate. 5,10-Methylenetetrahydrofolate + NADP+ <=> 5,10-Methenyltetrahydrofolate + NADPH (R01220, EC 1.5.1.5). Catalysed by methylenetetrahydrofolate dehydrogenase (NADP+) / methenyltetrahydrofolate cyclohydrolase: folD.
3-Oxopropanoate => Acetyl-CoA. 3-Oxopropanoate + CoA + NAD+ <=> Acetyl-CoA + CO2 + NADH + H+ (R00705, EC 1.2.1.18, 1.2.1.27). Catalysed by malonate-semialdehyde dehydrogenase (acetylating) / methylmalonate-semialdehyde dehydrogenase: mmsA (BN42_20510).
3-Oxopropanoate => Acetyl-CoA. 3-Oxopropanoate + CoA + NADP+ <=> Acetyl-CoA + CO2 + NADPH + H+ (R00706, EC 1.2.1.18). Catalysed by malonate-semialdehyde dehydrogenase (acetylating) / methylmalonate-semialdehyde dehydrogenase: mmsA.
D-Ribose 5-phosphate <=> 5-Phospho-alpha-D-ribose 1-diphosphate. ATP + D-Ribose 5-phosphate <=> AMP + 5-Phospho-alpha-D-ribose 1-diphosphate (R01049, EC 2.7.6.1). Catalysed by ribose-phosphate pyrophosphokinase: prsA (BN42_20841).
Pyruvate => Acetyl-CoA. Pyruvate + CoA + NAD+ <=> Acetyl-CoA + CO2 + NADH + H+ (R00209, EC 1.2.1.104). Catalysed by pyruvate dehydrogenase E1 component: aceE (BN42_40165); dihydrolipoyl dehydrogenase: lpd; pyruvate dehydrogenase E2 component (dihydrolipoyllysine-residue acetyltransferase): dlaT (BN42_40133).
(S)-3-Hydroxybutanoyl-CoA <=> Acetoacetyl-CoA. (S)-3-Hydroxybutanoyl-CoA + NADP+ <=> Acetoacetyl-CoA + NADPH + H+ (R01976, EC 1.1.1.157). Catalysed by 3-hydroxybutyryl-CoA dehydrogenase: fadB (BN42_20192), fadB (BN42_21646).
2-Oxoglutarate => Succinyl-CoA. 2-Oxoglutarate + CoA + NAD+ <=> Succinyl-CoA + CO2 + NADH + H+ (R08549, EC 1.2.1.105). Catalysed by dihydrolipoyl dehydrogenase: lpd; multifunctional 2-oxoglutarate metabolism enzyme: kgd.
alpha-D-Glucose 6-phosphate <=> beta-D-Fructose 6-phosphate (R02740, EC 5.3.1.9). Catalysed by glucose-6-phosphate isomerase: pgi.
L-Serine => Ammonia + Pyruvate. L-Serine <=> Pyruvate + Ammonia (R00220, EC 4.3.1.17, 4.3.1.19). Catalysed by L-serine dehydratase: sdaA (BN42_10102); threonine dehydratase: ilvA (BN42_21492).
Formaldehyde => Formate. S-(Hydroxymethyl)glutathione + NAD+ <=> S-Formylglutathione + NADH + H+ (R06983, EC 1.1.1.284). Catalysed by S-(hydroxymethyl)glutathione dehydrogenase / alcohol dehydrogenase: adhB (BN42_20519).

This pathway is Carbon metabolism - Mycobacterium canettii CIPT 140070010.
KEGG pathway mcx01200
Class: Pathway map

Carbon metabolism is the most basic aspect of life. This map presents an overall view of central carbon metabolism, where the number of carbons is shown for each compound denoted by a circle, excluding a cofactor (CoA, CoM, THF, or THMPT) that is replaced by an asterisk. The map contains carbon utilization pathways of glycolysis (map00010), pentose phosphate pathway (map00030), and citrate cycle (map00020), and six known carbon fixation pathways (map00710 and map00720) as well as some pathways of methane metabolism (map00680). The six carbon fixation pathways are: (1) reductive pentose phosphate cycle (Calvin cycle) in plants and cyanobacteria that perform oxygenic photosynthesis, (2) reductive citrate cycle in photosynthetic green sulfur bacteria and some chemolithoautotrophs, (3) 3-hydroxypropionate bi-cycle in photosynthetic green nonsulfur bacteria, two variants of 4-hydroxybutyrate pathways in Crenarchaeota called (4) hydroxypropionate-hydroxybutyrate cycle and (5) dicarboxylate-hydroxybutyrate cycle, and (6) reductive acetyl-CoA pathway in methanogenic bacteria.

Modules complete in this genome
Serine biosynthesis, glycerate-3P => serine (M00020)
Cysteine biosynthesis, serine => cysteine (M00021)
Citrate cycle, first carbon oxidation, oxaloacetate => 2-oxoglutarate (M00010)
Citrate cycle, second carbon oxidation, 2-oxoglutarate => oxaloacetate (M00011)
Glyoxylate cycle (M00012)
Glycolysis, core module involving three-carbon compounds (M00002)
Pentose phosphate pathway (Pentose phosphate cycle) (M00004)
PRPP biosynthesis, ribose-5P => PRPP (M00005)
Pentose phosphate pathway, oxidative phase, glucose-6P => ribulose-5P (M00006)
Glycolysis (Embden-Meyerhof pathway), glucose => pyruvate (M00001)
Pentose phosphate pathway, non-oxidative phase, fructose-6P => ribose-5P (M00007)
Citrate cycle (TCA cycle, Krebs cycle) (M00009)
Propanoyl-CoA metabolism, propanoyl-CoA => succinyl-CoA (M00741)
Glycine cleavage system (M00621)
Phosphate acetyltransferase-acetate kinase pathway, acetyl-CoA => acetate (M00579)
Pyruvate oxidation, pyruvate => acetyl-CoA (M00307)
Methylcitrate cycle (M00982)
